AGORA2 Escherichia coli PA14: Pentose phosphate pathway
Organism: Escherichia coli PA14
25 reactions and 19 genes.

1. 5-dehydro-D-gluconate reductase, EC 1.1.1.69
   5-Dehydro-D-gluconate + H+ + NADPH ⇌ D-gluconate + NADP+  (cytosol)

2. gluconokinase, EC 2.7.1.12
   ATP + D-gluconate → 6-Phospho-D-gluconate + ADP + H+  (cytosol)
   Genes: ECPA14_RS23750

3. 6-phosphogluconate dehydratase, EC 4.2.1.12
   6-Phospho-D-gluconate → 2-Dehydro-3-deoxy-D-gluconate 6-phosphate + H2O  (cytosol)
   Genes: 1005495.3.2485_2.peg

4. 2-dehydro-3-deoxy-phosphogluconate aldolase, EC 4.1.2.14
   2-Dehydro-3-deoxy-D-gluconate 6-phosphate → Glyceraldehyde 3-phosphate + Pyruvate  (cytosol)

5. 2-Deoxy-D-ribose-5-phosphate acetaldehyde-lyase, EC 4.1.2.4
   2-deoxy-D-ribose 5-phosphate(2-) ⇌ Acetaldehyde + Glyceraldehyde 3-phosphate  (cytosol)
   Genes: ECPA14_RS29205

6. Transaldolase, EC 2.2.1.2
   Glyceraldehyde 3-phosphate + Sedoheptulose 7-phosphate ⇌ D-Erythrose 4-phosphate + D-Fructose 6-phosphate  (cytosol)
   Genes: 1005495.3.3303_41.peg or 1005495.3.5347_41.peg

7. Sedoheptulose 1,7-bisphosphate D-glyceraldehyde-3-phosphate-lyase, EC 4.1.2.13
   Sedoheptulose 1,7-bisphosphate ⇌ Dihydroxyacetone phosphate + D-Erythrose 4-phosphate  (cytosol)
   Genes: ECPA14_RS21160 or ECPA14_RS16030

8. Transketolase, EC 2.2.1.1
   D-Erythrose 4-phosphate + D-xylulose 5-phosphate(2-) ⇌ D-Fructose 6-phosphate + Glyceraldehyde 3-phosphate  (cytosol)
   Genes: 1005495.3.3304_42.peg or 1005495.3.3800_42.peg

9. Transketolase, EC 2.2.1.1
   alpha-D-Ribose 5-phosphate + D-xylulose 5-phosphate(2-) ⇌ Glyceraldehyde 3-phosphate + Sedoheptulose 7-phosphate  (cytosol)
   Genes: 1005495.3.3304_42.peg or 1005495.3.3800_42.peg

10. ATPSedoheptulose 7-phosphate 1-phosphotransferase, EC 2.7.1.11
   ATP + Sedoheptulose 7-phosphate → ADP + H+ + Sedoheptulose 1,7-bisphosphate  (cytosol)
   Genes: ECPA14_RS26765

11. Phosphogluconate Dehydrogenase, EC 1.1.1.351, 1.1.1.44
   6-Phospho-D-gluconate + NADP+ → CO2 + NADPH + D-ribulose 5-phosphate(2-)  (cytosol)
   Genes: 1005495.3.2746_18.peg

12. Ribulose 5-Phosphate 3-Epimerase, EC 5.1.3.1
   D-ribulose 5-phosphate(2-) ⇌ D-xylulose 5-phosphate(2-)  (cytosol)
   Genes: ECPA14_RS23455

13. Ribose-5-Phosphate Isomerase, EC 5.3.1.6
   alpha-D-Ribose 5-phosphate ⇌ D-ribulose 5-phosphate(2-)  (cytosol)

14. Deoxyribokinase, EC 2.7.1.15
   ATP + 2-deoxy-D-ribose → 2-deoxy-D-ribose 5-phosphate(2-) + ADP + H+  (cytosol)
   Genes: ECPA14_RS25930

15. 2-Deoxy-D-Ribose 1-Phosphate 1, 5-Phosphomutase Ec:5.4.2.7
   2-Deoxy-D-ribose 1-phosphate ⇌ 2-deoxy-D-ribose 5-phosphate(2-)  (cytosol)
   Genes: ECPA14_RS29215

16. glucose 6-phosphate dehydrogenase
   D-Glucose 6-phosphate + NADP+ → 6-phospho-D-glucono-1,5-lactone + H+ + NADPH  (cytosol)
   Genes: ECPA14_RS14225

17. 6-Phosphogluconolactonase, EC 3.1.1.31
   6-phospho-D-glucono-1,5-lactone + H2O → 6-Phospho-D-gluconate + H+  (cytosol)
   Genes: 1005495.3.957_32.peg

18. Glucose dehydrogenase (ubiquinone-8 as acceptor), periplasmatic
   D-glucose [periplasm] + H2O [periplasm] + Ubiquinone-8 [cytosol] → D-gluconate [periplasm] + H+ [periplasm] + Ubiquinol-8 [cytosol]

19. L-idonate 5-dehydrogenase, EC 1.1.1.264
   5-Dehydro-D-gluconate + H+ + NADH ⇌ L-Idonate + NAD+  (cytosol)

20. Phosphopentomutase, EC 5.4.2.-, 5.4.2.2, 5.4.2.7
   alpha-D-Ribose 1-phosphate ⇌ alpha-D-Ribose 5-phosphate  (cytosol)
   Genes: ECPA14_RS29215

21. Phosphoribosylpyrophosphate Synthetase, EC 2.7.6.1
   ATP + alpha-D-Ribose 5-phosphate ⇌ AMP + H+ + 5-Phospho-alpha-D-ribose 1-diphosphate  (cytosol)
   Genes: ECPA14_RS09795

22. Ribokinase, EC 2.7.1.15
   ATP + D-ribose → ADP + H+ + alpha-D-Ribose 5-phosphate  (cytosol)
   Genes: ECPA14_RS25930

23. D-Ribulokinase, EC 2.7.1.47
   ATP + D-ribulose → ADP + H+ + D-ribulose 5-phosphate(2-)  (cytosol)
   Genes: ECPA14_RS01260

24. L-ribulokinase (L-ribulose), EC 2.7.1.16
   ATP + L-Ribulose → ADP + H+ + L-Ribulose 5-phosphate  (cytosol)
   Genes: ECPA14_RS01260

25. Xylulokinase, EC 2.7.1.17
   ATP + D-xylulose → ADP + H+ + D-xylulose 5-phosphate(2-)  (cytosol)
   Genes: ECPA14_RS24645